Riboflavin metabolism in Neosartorya fumigata (strain ATCC MYA-4609 / Af293 / CBS 101355 / FGSC A1100)
Subsystem of Path2Models BMID000000141325, a genome-scale metabolic model of Neosartorya fumigata (strain ATCC MYA-4609 / Af293 / CBS 101355 / FGSC A1100). It holds 11 reactions and 23 genes.
The model assigns no subsystems; reactions are grouped by the KEGG pathway of their KEGG reaction, so a group may be only a fragment of its pathway. Arrows are two-way because the pipeline did not curate directions.

- 2 H2O + 2 1,4-benzoquinone <-> 2 hydroquinone + dioxygen in the intracellular. Hydroquinone:oxygen oxidoreductase (EC 1.14.18.1), encoded by tyr1 or AFUA_3G01070. KEGG R02363.
- H(+) + ATP + flavin mononucleotide <-> diphosphate(3-) + FAD in the intracellular. ATP:FMN adenylyltransferase (EC 2.7.7.2), encoded by AFUA_6G11040. KEGG R00161.
- 3 H2O + GTP <-> 2 H(+) + diphosphate(3-) + formate + 2,5-diamino-4-hydroxy-6-(5-phosphonatoribosylamino)pyrimidine(3-) in the intracellular. GTP 7,8-8,9-dihydrolase (diphosphate-forming) (EC 3.5.4.25), encoded by AFUA_1G13300. KEGG R00425.
- H(+) + NADH(2-) + 2,5-diamino-4-hydroxy-6-(5-phosphonatoribosylamino)pyrimidine(3-) <-> 2,5-diamino-6-(1-D-ribitylamino)pyrimidin-4(3H)-one 5'-phosphate + NAD(+) in the intracellular. 2,5-diamino-6-(5-phospho-D-ribitylamino)pyrimidin-4(3H)-one:NAD+ 1'-oxidoreductase (EC 1.1.1.302), encoded by AFUA_3G00360 or AFUA_4G04730. KEGG R09375.
- H(+) + NADPH + 2,5-diamino-4-hydroxy-6-(5-phosphonatoribosylamino)pyrimidine(3-) <-> 2,5-diamino-6-(1-D-ribitylamino)pyrimidin-4(3H)-one 5'-phosphate + NADP(+) in the intracellular. 2,5-diamino-6-(5-phospho-D-ribitylamino)pyrimidin-4(3H)-one:NADP+ 1'-oxidoreductase (EC 1.1.1.302), encoded by AFUA_3G00360 or AFUA_4G04730. KEGG R09376.
- H(+) + 1-deoxy-L-glycero-tetrulose 4-phosphate + formate <-> D-ribulose 5-phosphate(2-) in the intracellular. D-ribulose 5-phosphate formate-lyase (L-3,4-dihydroxybutan-2-one 4-phosphate-forming) (EC 4.1.99.12), encoded by AFUA_6G13140. KEGG R07281.
- H2O + flavin mononucleotide <-> riboflavin + phosphate in the intracellular. riboflavin-5-phosphate phosphohydrolase (acid optimum) (EC 3.1.3.-, 3.1.3.2), encoded by AFUA_1G00580 or AFUA_1G03570 or AFUA_1G16480 or ltpA or AFUA_2G03960 or AFUA_3G14570 or AFUA_4G03660 or AFUA_5G01330 or AFUA_5G01880 or AFUA_6G11330 or AFUA_7G00800 or AFUA_8G01910 or AFUA_8G04050. KEGG R00548.
- H(+) + flavin mononucleotide + ADP <-> riboflavin + ATP in the intracellular. ATP:riboflavin 5'-phosphotransferase (EC 2.7.1.26), encoded by fmn1. KEGG R00549.
- H(+) + riboflavin + 5-amino-6-(D-ribitylamino)uracil <-> H(+) + 2 6,7-dimethyl-8-(1-D-ribityl)lumazine in the intracellular. 6,7-Dimethyl-8-(1-D-ribityl)lumazine:6,7-dimethyl-8-(1-D-ribityl)lumazine 2,3-butanediyltransferase (EC 2.5.1.9), encoded by AFUA_1G06240. KEGG R00066.
- H(+) + 6,7-dimethyl-8-(1-D-ribityl)lumazine + 2 H2O + phosphate <-> H(+) + 1-deoxy-L-glycero-tetrulose 4-phosphate + 5-amino-6-(D-ribitylamino)uracil in the intracellular. 5-amino-6-(D-ribitylamino)uracil butanedionetransferase (EC 2.5.1.78, 2.5.1.9), encoded by AFUA_6G06345. KEGG R04457.
- H(+) + CDP + flavin mononucleotide <-> riboflavin + CTP(3-) in the intracellular. CTP:riboflavin 5'-phosphotransferase (EC 2.7.1.161), encoded by fmn1. KEGG R08574.

Genes: AFUA_6G13140, tyr1, AFUA_3G01070, AFUA_6G11040, AFUA_1G00580, AFUA_1G03570, AFUA_1G16480, ltpA, AFUA_2G03960, AFUA_3G14570, AFUA_4G03660, AFUA_5G01330, AFUA_5G01880, AFUA_6G11330, AFUA_7G00800, AFUA_8G01910, AFUA_8G04050, fmn1, AFUA_1G13300, AFUA_6G06345, AFUA_1G06240, AFUA_3G00360, AFUA_4G04730